Cardiolipin Biosynthesis CL(16:0/i-16:0/i-19:0/i-20:0) (SMP0208705)

Organism: Homo sapiens
Category: Metabolic

Description:
Cardiolipin (CL) is an important component of the inner mitochondrial membrane where it constitutes about 20% of the total lipid composition. It is essential for the optimal function of numerous enzymes that are involved in mitochondrial energy metabolism (Wikipedia). Cardiolipin biosynthesis occurs mainly in the mitochondria, but there also exists an alternative synthesis route for CDP-diacylglycerol that takes place in the endoplasmic reticulum. This second route may supplement this pathway. All membrane-localized enzymes are coloured dark green in the image. First, dihydroxyacetone phosphate (or glycerone phosphate) from glycolysis is used by the cytosolic enzyme glycerol-3-phosphate dehydrogenase [NAD(+)] to synthesize sn-glycerol 3-phosphate. Second, the mitochondrial outer membrane enzyme glycerol-3-phosphate acyltransferase esterifies an acyl-group to the sn-1 position of sn-glycerol 3-phosphate to form 1-acyl-sn-glycerol 3-phosphate (lysophosphatidic acid or LPA). Third, the enzyme 1-acyl-sn-glycerol-3-phosphate acyltransferase converts LPA into phosphatidic acid (PA or 1,2-diacyl-sn-glycerol 3-phosphate) by esterifying an acyl-group to the sn-2 position of the glycerol backbone. PA is then transferred to the inner mitochondrial membrane to continue cardiolipin synthesis. Fourth, magnesium-dependent phosphatidate cytidylyltransferase catalyzes the conversion of PA into CDP-diacylglycerol. Fifth, CDP-diacylglycerol--glycerol-3-phosphate 3-phosphatidyltransferase synthesizes phosphatidylglycerophosphate (PGP). Sixth, phosphatidylglycerophosphatase and protein-tyrosine phosphatase dephosphorylates PGP to form phosphatidylglycerol (PG). Last, cardiolipin synthase catalyzes the synthesis of cardiolipin by transferring a phosphatidyl group from a second CDP-diacylglycerol to PG. It requires a divalent metal cation cofactor.

Proteins:
Glycerol-3-phosphate dehydrogenase [NAD(+)], cytoplasmic (GPD1, P21695); 1-Acyl-sn-glycerol-3-phosphate acyltransferase epsilon (AGPAT5, Q9NUQ2); Phosphatidate cytidylyltransferase 2 (CDS2, O95674); CDP-diacylglycerol--glycerol-3-phosphate 3-phosphatidyltransferase, mitochondrial (PGS1, Q32NB8); Phosphatidylglycerophosphatase and protein-tyrosine phosphatase 1 (PTPMT1, Q8WUK0); Cardiolipin synthase (CRLS1, Q9UJA2); Glycerol-3-phosphate acyltransferase

Genes in the diagram:
GPAM

Metabolites:
CDP-DG(i-19:0/i-20:0); Coenzyme A; Cytidine monophosphate; Cytidine triphosphate; Dihydroxyacetone phosphate; Glycerol 3-phosphate; Hydrogen Ion; Isohexadecanoyl-CoA; LysoPA(16:0/0:0); NAD; NADH; PG(16:0/16:0); Phosphate; Pyrophosphate; Water

Reactions among these elements:
1. Dihydroxyacetone phosphate + NADH => Glycerol 3-phosphate + NAD; enzyme: Glycerol-3-phosphate dehydrogenase [NAD(+)], cytoplasmic (GPD1)

References:
PMID 16678169, PMID 21173190, PMID 22409430, PMID 18238778, PMID 16460752, PMID 24549054, PMID 7772607, PMID 14702039, PMID 17974005